Path2Models BMID000000140386: Novobiocin biosynthesis
Organism: Deinococcus deserti (strain VCD115 / DSM 17065 / LMG 22923)
2 reactions and 6 genes.
The model assigns no subsystems; reactions are grouped by the KEGG pathway of their KEGG reaction, so a group may be only a fragment of its pathway. Arrows are two-way because the pipeline did not curate directions.

1. L-tyrosine:2-oxoglutarate aminotransferase, EC 2.6.1.1, 2.6.1.5, 2.6.1.57, 2.6.1.9
   2-oxoglutarate + L-tyrosine zwitterion ⇌ 3-(4-hydroxyphenyl)pyruvate + L-glutamate  (intracellular)
   Genes: Deide_14530 or Deide_02400 or Deide_2p01710 or MetaCyc_GHOM_2500_MONOMER

2. Prephenate:NAD+ oxidoreductase(decarboxylating), EC 1.3.1.12, 1.3.1.43, 1.3.1.52
   prephenate + NAD(+) ⇌ NADH(2-) + CO(2) + 3-(4-hydroxyphenyl)pyruvate  (intracellular)
   Genes: Deide_10960 or MetaCyc_GHOM_1241_MONOMER

Genes: Deide_14530, Deide_02400, Deide_2p01710, MetaCyc_GHOM_2500_MONOMER, Deide_10960, MetaCyc_GHOM_1241_MONOMER